One subsystem of Rectum.out.p_ctg.gfa.seq.fa.len.linear.fa.bin.721 (ParkinsonLab/ChickenGIT_modeling), a genome-scale metabolic model of an organism or community that the file does not name: 5 reactions and 2 genes.

reaction | equation | compartment | EC | gene rule | PMID
alpha-D-Glucose 1-phosphate 1,6-phosphomutase | Glucose-1-phosphate ⇌ D-glucose-6-phosphate | cytosol | 5.4.2.2, 2.7.5.1 | sequence_2_358451_359968 | -
D-Ribose 1,5-phosphomutase | Ribose 1-phosphate ⇌ ribose-5-phosphate | cytosol | 5.4.2.7, 2.7.5.6 | sequence_2_1164710_1163559 or sequence_2_358451_359968 | -
alpha-D-Hexose 1-phosphate 1,6-phosphomutase | alpha-D-Hexose 1-phosphate ⇌ alpha-D-Hexose 6-phosphate | cytosol | 5.4.2.2, 2.7.5.1 | sequence_2_358451_359968 | -
alpha-D-glucose 1,6-phosphomutase | Glucose-1-phosphate ⇌ beta-D-Glucose 6-phosphate | cytosol | 5.4.2.2, 2.7.5.1 | sequence_2_358451_359968 | -
D-Ribose 1,5-phosphomutase | Ribose 1-phosphate ⇌ alpha-D-Ribose 5-phosphate | cytosol | 5.4.2.7, 2.7.5.6 | sequence_2_1164710_1163559 or sequence_2_358451_359968 | -

Subsystem: glycogen degradation II